Cell Envelope Biosynthesis, Cellulose Metabolism in an organism or community that the file does not name
Subsystem of SRR9222398.asm1 (Gibbons-Lab/2021_microbiome_course_data), a genome-scale metabolic model of an organism or community that the file does not name. It holds 3 reactions and 1 gene.
The model file names no subsystems; reactions are grouped by the subsystem or pathway that their identifiers have in BiGG, VMH, KEGG or MetaCyc, so a group may be only a fragment of its pathway.

reaction | equation | compartment | EC | gene rule | PMID
CELLS: Cellulose synthase  UDP forming | H2O [cytosol] + 4 UDPglucose [cytosol] → Cellulose (n=4 repeating units) [periplasm] + 4 H+ [cytosol] + 4 UDP [cytosol] | several | - | - | -
CELASEpp: Endo 1 4 D glucanase cellolose | Cellulose (n=4 repeating units) + H2O → 2 Cellobiose | periplasm | - | - | -
BGLApp: Beta glucosidase  periplasmic | Cellobiose + H2O → 2 D-Glucose | periplasm | - | k141_150_64 | -